Cardiolipin Biosynthesis CL(18:2(9Z,12Z)/22:5(7Z,10Z,13Z,16Z,19Z)/14:0/16:1(9Z)) (PW302404)

Organism: Mus musculus
Category: Metabolic
Propagated by homology from PW220356

Description:
Cardiolipin (CL) is an important component of the inner mitochondrial membrane where it constitutes about 20% of the total lipid composition. It is essential for the optimal function of numerous enzymes that are involved in mitochondrial energy metabolism (Wikipedia). Cardiolipin biosynthesis occurs mainly in the mitochondria, but there also exists an alternative synthesis route for CDP-diacylglycerol that takes place in the endoplasmic reticulum. This second route may supplement this pathway. All membrane-localized enzymes are coloured dark green in the image. First, dihydroxyacetone phosphate (or glycerone phosphate) from glycolysis is used by the cytosolic enzyme glycerol-3-phosphate dehydrogenase [NAD(+)] to synthesize sn-glycerol 3-phosphate. Second, the mitochondrial outer membrane enzyme glycerol-3-phosphate acyltransferase esterifies an acyl-group to the sn-1 position of sn-glycerol 3-phosphate to form 1-acyl-sn-glycerol 3-phosphate (lysophosphatidic acid or LPA). Third, the enzyme 1-acyl-sn-glycerol-3-phosphate acyltransferase converts LPA into phosphatidic acid (PA or 1,2-diacyl-sn-glycerol 3-phosphate) by esterifying an acyl-group to the sn-2 position of the glycerol backbone. PA is then transferred to the inner mitochondrial membrane to continue cardiolipin synthesis. Fourth, magnesium-dependent phosphatidate cytidylyltransferase catalyzes the conversion of PA into CDP-diacylglycerol. Fifth, CDP-diacylglycerol--glycerol-3-phosphate 3-phosphatidyltransferase synthesizes phosphatidylglycerophosphate (PGP). Sixth, phosphatidylglycerophosphatase and protein-tyrosine phosphatase dephosphorylates PGP to form phosphatidylglycerol (PG). Last, cardiolipin synthase catalyzes the synthesis of cardiolipin by transferring a phosphatidyl group from a second CDP-diacylglycerol to PG. It requires a divalent metal cation cofactor.

Reactions among these elements:
1. Dihydroxyacetone phosphate + NADH => Glycerol 3-phosphate + NAD; catalysed by Glycerol-3-phosphate dehydrogenase [NAD(+)], cytoplasmic (Gpd1)
2. Linoleoyl-CoA + Glycerol 3-phosphate => Coenzyme A + LysoPA(18:2(9Z,12Z)/0:0); catalysed by Glycerol-3-phosphate acyltransferase (Gpam), glycerol-3-phosphate acyltransferase
3. LysoPA(18:2(9Z,12Z)/0:0) + Clupanodonoyl-CoA => PA(18:2(9Z,12Z)/22:5(7Z,10Z,13Z,16Z,19Z)) + Coenzyme A; catalysed by 1-Acyl-sn-glycerol-3-phosphate acyltransferase epsilon (Agpat5)
4. Cytidine triphosphate + PA(18:2(9Z,12Z)/22:5(7Z,10Z,13Z,16Z,19Z)) => Pyrophosphate + CDP-DG(18:2(9Z,12Z)/22:5(7Z,10Z,13Z,16Z,19Z)); catalysed by Phosphatidate cytidylyltransferase 2 (Cds2)
5. CDP-DG(18:2(9Z,12Z)/22:5(7Z,10Z,13Z,16Z,19Z)) + Glycerol 3-phosphate => PGP(18:2(9Z,12Z)/22:5(7Z,10Z,13Z,16Z,19Z)) + Cytidine monophosphate; catalysed by CDP-diacylglycerol--glycerol-3-phosphate 3-phosphatidyltransferase, mitochondrial (Pgs1)

Proteins:
Glycerol-3-phosphate dehydrogenase [NAD(+)], cytoplasmic (Gpd1, P13707); Glycerol-3-phosphate dehydrogenase [NAD(+)], cytoplasmic (Gpd1, Q5DTS5); 1-Acyl-sn-glycerol-3-phosphate acyltransferase epsilon (Agpat5, Q9D1E8); 1-acyl-sn-glycerol-3-phosphate acyltransferase epsilon (Agpat5, Q8CGN6); Phosphatidate cytidylyltransferase 2 (Cds2, Q99L43); Phosphatidate cytidylyltransferase 2 (Cds2, Q6NSU1); CDP-diacylglycerol--glycerol-3-phosphate 3-phosphatidyltransferase, mitochondrial (Pgs1, Q8BHF7); CDP-diacylglycerol--glycerol-3-phosphate 3-phosphatidyltransferase, mitochondrial (Pgs1, Q8R4R7); Phosphatidylglycerophosphatase and protein-tyrosine phosphatase 1 (Ptpmt1, Q66GT5); Phosphatidylglycerophosphatase and protein-tyrosine phosphatase 1 (Ptpmt1, Q9D622); Glycerol-3-phosphate acyltransferase; Cardiolipin synthase

Genes in the diagram:
Gpam, Crls1

Metabolites:
CDP-DG(14:0/16:1(9Z)); CDP-DG(18:2(9Z,12Z)/22:5(7Z,10Z,13Z,16Z,19Z)); Clupanodonoyl-CoA; Coenzyme A; Cytidine monophosphate; Cytidine triphosphate; Dihydroxyacetone phosphate; Glycerol 3-phosphate; Hydrogen Ion; Linoleoyl-CoA; LysoPA(18:2(9Z,12Z)/0:0); NAD; NADH; PA(18:2(9Z,12Z)/22:5(7Z,10Z,13Z,16Z,19Z)); PG(16:0/16:0); PGP(18:2(9Z,12Z)/22:5(7Z,10Z,13Z,16Z,19Z)); Phosphate; Pyrophosphate; Water